Pathway: 2-Oxocarboxylic acid metabolism - Trypanosoma brucei gambiense
KEGG pathway tbg01210
Organism: Trypanosoma brucei gambiense (Eukaryotes > Protists > Euglenozoa > Kinetoplasts)
Projected from a reference pathway through KEGG orthologs, so not all of it need apply to this organism.
Class: Pathway map

2-Oxocarboxylic acids, also called 2-oxo acids and alpha-keto acids, are the most elementary set of metabolites that includes pyruvate (2-oxopropanoate), 2-oxobutanoate, oxaloacetate (2-oxosuccinate) and 2-oxoglutarate. This diagram illustrates the architecture of chain extension and modification reaction modules for 2-oxocarboxylic acids. The chain extension module RM001 is a tricarboxylic pathway where acetyl-CoA derived carbon is used to extend the chain length by one. The chain modification modules RM002 (including RM032) and RM033, together with a reductive amination step (RC00006 or RC00036), generate basic and branched-chain amino acids, respectively. The modification module RM030 is used in the biosynthesis of glucosinolates, a class of plant secondary metabolites, for conversion to oxime followed by addition of thio-glucose moiety. Furthermore, the chain extension from 2-oxoadipate to 2-oxosuberate is followed by coenzyme B biosynthesis in methonogenic archaea.

Citrate cycle, first carbon oxidation, oxaloacetate => 2-oxoglutarate (module M00010, complete in this genome)
1) Oxaloacetate + Acetyl-CoA => Citrate. Citrate + CoA <=> Acetyl-CoA + H2O + Oxaloacetate (R00351, EC 2.3.3.1). Catalysed by citrate synthase: TbgDal_X16220.
2) Citrate => Isocitrate. Citrate <=> cis-Aconitate + H2O (R01325, EC 4.2.1.3). Catalysed by aconitate hydratase: TbgDal_X17200. Then: Isocitrate <=> cis-Aconitate + H2O (R01900, EC 4.2.1.3). Catalysed by aconitate hydratase: TbgDal_X17200. Alternatively: Citrate <=> Isocitrate (R01324, EC 4.2.1.3). Catalysed by aconitate hydratase: TbgDal_X17200.
3) Isocitrate => 2-Oxoglutarate. Isocitrate + NADP+ <=> Oxalosuccinate + NADPH + H+ (R01899, EC 1.1.1.42). Catalysed by isocitrate dehydrogenase: TbgDal_VIII3420, TbgDal_XI950. Then: Oxalosuccinate <=> 2-Oxoglutarate + CO2 (R00268, EC 1.1.1.42). Catalysed by isocitrate dehydrogenase: TbgDal_VIII3420, TbgDal_XI950. Alternatively: Isocitrate + NADP+ <=> 2-Oxoglutarate + CO2 + NADPH + H+ (R00267, EC 1.1.1.42). Catalysed by isocitrate dehydrogenase: TbgDal_VIII3420, TbgDal_XI950.

Further reactions
  3-Methyl-2-oxobutanoic acid <=> L-Valine. L-Valine + 2-Oxoglutarate <=> 3-Methyl-2-oxobutanoic acid + L-Glutamate (R01214, EC 2.6.1.42). Catalysed by branched-chain amino acid aminotransferase: TbgDal_II2660, TbgDal_II2670.
  (S)-3-Methyl-2-oxopentanoic acid <=> L-Isoleucine. L-Isoleucine + 2-Oxoglutarate <=> (S)-3-Methyl-2-oxopentanoic acid + L-Glutamate (R02199, EC 2.6.1.42). Catalysed by branched-chain amino acid aminotransferase: TbgDal_II2660, TbgDal_II2670.
  N-Acetylornithine => L-Ornithine. N-Acetylornithine + H2O <=> Acetate + L-Ornithine (R00669, EC 3.5.1.16). Catalysed by acetylornithine deacetylase: TbgDal_VIII1550.
  2-Oxoglutarate <=> L-Glutamate. L-Alanine + 2-Oxoglutarate <=> Pyruvate + L-Glutamate (R00258, EC 2.6.1.2). Catalysed by alanine transaminase: TbgDal_I2510.
  Links 2-Oxoglutarate + L-Phenylalanine and L-Glutamate + Phenylpyruvate. L-Phenylalanine + 2-Oxoglutarate <=> Phenylpyruvate + L-Glutamate (R00694, EC 2.6.1.1). Catalysed by aspartate aminotransferase, cytoplasmic: TbgDal_X4560; aspartate aminotransferase, mitochondrial: TbgDal_XI5750.
  Links 2-Oxoglutarate + L-Tyrosine and L-Glutamate + 3-(4-Hydroxyphenyl)pyruvate. L-Tyrosine + 2-Oxoglutarate <=> 3-(4-Hydroxyphenyl)pyruvate + L-Glutamate (R00734, EC 2.6.1.1). Catalysed by aspartate aminotransferase, cytoplasmic: TbgDal_X4560; aspartate aminotransferase, mitochondrial: TbgDal_XI5750.
  2-Oxoglutarate => Succinyl-CoA. 2-Oxoglutarate + CoA + NAD+ <=> Succinyl-CoA + CO2 + NADH + H+ (R08549, EC 1.2.1.105). Catalysed by 2-oxoglutarate dehydrogenase E1 component: TbgDal_XI11200, TbgDal_XI1540; dihydrolipoyl dehydrogenase: TbgDal_III4790, TbgDal_IV5230, TbgDal_VIII7640, TbgDal_XI18870; 2-oxoglutarate dehydrogenase E2 component (dihydrolipoamide succinyltransferase): TbgDal_XI13100.
  2-Oxoadipate => Glutaryl-CoA. 2-Oxoadipate + CoA + NAD+ <=> Glutaryl-CoA + CO2 + NADH + H+ (R01933, EC 1.2.1.-). Catalysed by dihydrolipoyl dehydrogenase: TbgDal_III4790, TbgDal_IV5230, TbgDal_VIII7640, TbgDal_XI18870; 2-oxoglutarate dehydrogenase E2 component (dihydrolipoamide succinyltransferase): TbgDal_XI13100.
  Pyruvate => Acetyl-CoA. Pyruvate + CoA + NAD+ <=> Acetyl-CoA + CO2 + NADH + H+ (R00209, EC 1.2.1.104). Catalysed by pyruvate dehydrogenase E1 component subunit alpha: TbgDal_X15320; pyruvate dehydrogenase E1 component subunit beta: TbgDal_III1650; dihydrolipoyl dehydrogenase: TbgDal_III4790, TbgDal_IV5230, TbgDal_VIII7640, TbgDal_XI18870; pyruvate dehydrogenase E2 component (dihydrolipoyllysine-residue acetyltransferase): TbgDal_X2850, TbgDal_X9270.
  3-Methyl-2-oxobutanoic acid => 2-Methylpropanoyl-CoA. 3-Methyl-2-oxobutanoic acid + CoA + NAD+ <=> 2-Methylpropanoyl-CoA + CO2 + NADH + H+ (R01210, EC 1.2.1.25). Catalysed by 2-oxoisovalerate dehydrogenase E1 component subunit alpha: TbgDal_X680; 2-oxoisovalerate dehydrogenase E1 component subunit beta: TbgDal_X5390; dihydrolipoyl dehydrogenase: TbgDal_III4790, TbgDal_IV5230, TbgDal_VIII7640, TbgDal_XI18870; 2-oxoisovalerate dehydrogenase E2 component (dihydrolipoyl transacylase): TbgDal_V5850.
  2-Oxobutanoate <=> (S)-2-Aminobutanoate. (S)-2-Aminobutanoate + 2-Oxoglutarate <=> 2-Oxobutanoate + L-Glutamate (R10991, EC 2.6.1.42). Catalysed by branched-chain amino acid aminotransferase: TbgDal_II2660, TbgDal_II2670.
  (S)-3-Methyl-2-oxopentanoic acid => (S)-2-Methylbutanoyl-CoA. (S)-3-Methyl-2-oxopentanoic acid + CoA + NAD+ <=> (S)-2-Methylbutanoyl-CoA + CO2 + NADH + H+ (R03171, EC 1.2.1.25). Catalysed by 2-oxoisovalerate dehydrogenase E1 component subunit alpha: TbgDal_X680; 2-oxoisovalerate dehydrogenase E1 component subunit beta: TbgDal_X5390; dihydrolipoyl dehydrogenase: TbgDal_III4790, TbgDal_IV5230, TbgDal_VIII7640, TbgDal_XI18870; 2-oxoisovalerate dehydrogenase E2 component (dihydrolipoyl transacylase): TbgDal_V5850.
  Oxaloacetate <=> L-Aspartate. L-Aspartate + 2-Oxoglutarate <=> Oxaloacetate + L-Glutamate (R00355, EC 2.6.1.1). Catalysed by aspartate aminotransferase, cytoplasmic: TbgDal_X4560; aspartate aminotransferase, mitochondrial: TbgDal_XI5750.
  4-Methyl-2-oxopentanoate <=> L-Leucine. L-Leucine + 2-Oxoglutarate <=> 4-Methyl-2-oxopentanoate + L-Glutamate (R01090, EC 2.6.1.42). Catalysed by branched-chain amino acid aminotransferase: TbgDal_II2660, TbgDal_II2670.
  4-Methyl-2-oxopentanoate => 3-Methylbutanoyl-CoA. 4-Methyl-2-oxopentanoate + CoA + NAD+ <=> 3-Methylbutanoyl-CoA + CO2 + NADH + H+ (R01651, EC 1.2.1.25). Catalysed by 2-oxoisovalerate dehydrogenase E1 component subunit alpha: TbgDal_X680; 2-oxoisovalerate dehydrogenase E1 component subunit beta: TbgDal_X5390; dihydrolipoyl dehydrogenase: TbgDal_III4790, TbgDal_IV5230, TbgDal_VIII7640, TbgDal_XI18870; 2-oxoisovalerate dehydrogenase E2 component (dihydrolipoyl transacylase): TbgDal_V5850.
  Links 2-Oxo-5-methylthiopentanoic acid and Homomethionine. 2-Oxo-5-methylthiopentanoic acid + L-Amino acid <=> Homomethionine + 2-Oxo acid (R08622, EC 2.6.1.-). Catalysed by branched-chain amino acid aminotransferase: TbgDal_II2660, TbgDal_II2670.
  Links 2-Oxo-6-methylthiohexanoic acid and Dihomomethionine. 2-Oxo-6-methylthiohexanoic acid + L-Amino acid <=> Dihomomethionine + 2-Oxo acid (R08626, EC 2.6.1.-). Catalysed by branched-chain amino acid aminotransferase: TbgDal_II2660, TbgDal_II2670.

Modules complete in this genome
  Citrate cycle, first carbon oxidation, oxaloacetate => 2-oxoglutarate (M00010)
  Pyruvate oxidation, pyruvate => acetyl-CoA (M00307)

Related pathways
  Citrate cycle (TCA cycle); Arginine biosynthesis; Alanine, aspartate and glutamate metabolism; Glycine, serine and threonine metabolism; Cysteine and methionine metabolism; Valine, leucine and isoleucine biosynthesis; Lysine degradation; Pyruvate metabolism; Propanoate metabolism
